Cardiolipin Biosynthesis CL(10:0/i-17:0/18:2(9Z,11Z)/i-22:0) (SMP0181921, PW183613)

Organism: Homo sapiens
Category: Metabolite Pathway / Metabolic

Summary:
Cardiolipin (CL) is an important component of the inner mitochondrial membrane where it constitutes about 20% of the total lipid composition. It is essential for the optimal function of numerous enzymes that are involved in mitochondrial energy metabolism (Wikipedia). Cardiolipin biosynthesis occurs mainly in the mitochondria, but there also exists an alternative synthesis route for CDP-diacylglycerol that takes place in the endoplasmic reticulum. This second route may supplement this pathway. All membrane-localized enzymes are coloured dark green in the image. First, dihydroxyacetone phosphate (or glycerone phosphate) from glycolysis is used by the cytosolic enzyme glycerol-3-phosphate dehydrogenase [NAD(+)] to synthesize sn-glycerol 3-phosphate. Second, the mitochondrial outer membrane enzyme glycerol-3-phosphate acyltransferase esterifies an acyl-group to the sn-1 position of sn-glycerol 3-phosphate to form 1-acyl-sn-glycerol 3-phosphate (lysophosphatidic acid or LPA). Third, the enzyme 1-acyl-sn-glycerol-3-phosphate acyltransferase converts LPA into phosphatidic acid (PA or 1,2-diacyl-sn-glycerol 3-phosphate) by esterifying an acyl-group to the sn-2 position of the glycerol backbone. PA is then transferred to the inner mitochondrial membrane to continue cardiolipin synthesis. Fourth, magnesium-dependent phosphatidate cytidylyltransferase catalyzes the conversion of PA into CDP-diacylglycerol. Fifth, CDP-diacylglycerol--glycerol-3-phosphate 3-phosphatidyltransferase synthesizes phosphatidylglycerophosphate (PGP). Sixth, phosphatidylglycerophosphatase and protein-tyrosine phosphatase dephosphorylates PGP to form phosphatidylglycerol (PG). Last, cardiolipin synthase catalyzes the synthesis of cardiolipin by transferring a phosphatidyl group from a second CDP-diacylglycerol to PG. It requires a divalent metal cation cofactor.

Reactions among these elements:
1. Dihydroxyacetone phosphate + NADH => Glycerol 3-phosphate + NAD; catalyst: Glycerol-3-phosphate dehydrogenase [NAD(+)], cytoplasmic (GPD1)
2. Decanoyl-CoA + Glycerol 3-phosphate => Coenzyme A + LysoPA(10:0/0:0); catalyst: Glycerol-3-phosphate acyltransferase (GPAM), glycerol-3-phosphate acyltransferase
3. LysoPA(10:0/0:0) + Isoheptadecanoyl-CoA => Coenzyme A + PA(10:0/i-17:0); catalyst: 1-Acyl-sn-glycerol-3-phosphate acyltransferase epsilon

Proteins:
Glycerol-3-phosphate dehydrogenase [NAD(+)], cytoplasmic (GPD1, P21695); 1-Acyl-sn-glycerol-3-phosphate acyltransferase epsilon (AGPAT5, Q9NUQ2); Phosphatidate cytidylyltransferase 2 (CDS2, O95674); CDP-diacylglycerol--glycerol-3-phosphate 3-phosphatidyltransferase, mitochondrial (PGS1, Q32NB8); Phosphatidylglycerophosphatase and protein-tyrosine phosphatase 1 (PTPMT1, Q8WUK0); Cardiolipin synthase (CRLS1, Q9UJA2); Glycerol-3-phosphate acyltransferase

Genes in the diagram:
GPAM

Metabolites:
CDP-DG(18:2(9Z,11Z)/i-22:0); Coenzyme A; Cytidine monophosphate; Cytidine triphosphate; Decanoyl-CoA; Dihydroxyacetone phosphate; Glycerol 3-phosphate; Hydrogen Ion; Isoheptadecanoyl-CoA; LysoPA(10:0/0:0); NAD; NADH; PA(10:0/i-17:0); PG(16:0/16:0); Phosphate; Pyrophosphate; Water

References:
PMID 16678169, PMID 21173190, PMID 22409430, PMID 18238778, PMID 16460752, PMID 24549054, PMID 7772607, PMID 14702039, PMID 17974005